O-glycan degradation in Lactobacillus rhamnosus ATCC 21052
Subsystem of AGORA2 Lactobacillus rhamnosus ATCC 21052, a genome-scale metabolic model of Lactobacillus rhamnosus ATCC 21052, version 2.01. It holds 5 reactions and 2 genes.
Reactions are grouped by the subsystem they have in other AGORA2 strains.

1. GD1b synthase (GD1BS)
   CMP-N-acetyl-beta-neuraminate(2-) + ganglioside GM1 ⇌ CMP + GD1b + H+  (cytoplasm)
   Genes: HMPREF0541_RS06685

2. GD2 synthase (GD2S)
   N-Acetyl-D-galactosaminyl-1,4-beta-N-acetylneuraminyl-2,3-alpha-D- galactosyl-1,4-beta-D-glucosylceramide + CMP-N-acetyl-beta-neuraminate(2-) ⇌ CMP + GD2 + H+  (cytoplasm)
   Genes: HMPREF0541_RS06685

3. GQ1 synthase (GQ1S)
   CMP-N-acetyl-beta-neuraminate(2-) + GT1a ⇌ CMP + GQ1 + H+  (cytoplasm)
   Genes: HMPREF0541_RS06685

4. GT1b synthase (GT1BS)
   CMP-N-acetyl-beta-neuraminate(2-) + N-acetylneuraminosyl-D-galactosyl-N-acetyl-D-galactosaminyl-(N-acetylneuraminosyl)-D-galactosyl-D-glucosylceramide dianion ⇌ CMP + GT1b + H+  (cytoplasm)
   Genes: HMPREF0541_RS06685

5. Sialidase, Cytosol (Neu2) (NEU23)
   GT1b + H2O → N-acetylneuraminate + GD1b  (cytoplasm)
   Genes: HMPREF0541_RS03475

Genes: HMPREF0541_RS06685, HMPREF0541_RS03475